One subsystem of Path2Models BMID000000141510, a genome-scale metabolic model of Yersinia pestis (strain Pestoides F): 2 reactions and 3 genes.
The model assigns no subsystems; reactions are grouped by the KEGG pathway of their KEGG reaction, so a group may be only a fragment of its pathway. Arrows are two-way because the pipeline did not curate directions.

1. L-Phenylalanine:2-oxoglutarate aminotransferase, EC 2.6.1.1, 2.6.1.24, 2.6.1.42, 2.6.1.5, 2.6.1.57, 2.6.1.58, 2.6.1.60, 2.6.1.7, 2.6.1.9
   2-oxoglutarate + L-phenylalanine <=> keto-phenylpyruvate + L-glutamate  (intracellular)
   Genes: YPDSF_3650 or YPDSF_1429 or YPDSF_2285

2. L-phenylalanine:pyruvate aminotransferase, EC 2.6.1.58
   pyruvate + L-phenylalanine <=> keto-phenylpyruvate + L-alanine zwitterion  (intracellular)
   Genes: YPDSF_1429 or YPDSF_2285 or YPDSF_3650

Subsystem: Tropane, piperidine and pyridine alkaloid biosynthesis